SRR9206466.asm1 (Gibbons-Lab/2021_microbiome_course_data): Glycolysis / Gluconeogenesis
Organism: an organism or community that the file does not name
30 reactions and 39 genes.
The model file names no subsystems; reactions are grouped by the subsystem or pathway that their identifiers have in BiGG, VMH, KEGG or MetaCyc, so a group may be only a fragment of its pathway.

- Ethanol + NADP+ <-> Acetaldehyde + H+ + NADPH in the cytosol. Alcohol dehydrogenase (ethanol, NADP) (EC 1.1.1.1, 1.1.1.184, 1.1.1.2, 1.1.1.21, 1.1.1.71), encoded by k141_1172_139.
- D-Glycerate 2-phosphate <-> H2O + Phosphoenolpyruvate in the cytosol. Enolase (EC 4.2.1.11), encoded by k141_1415_1 or k141_951_59.
- ADP + H+ + Phosphoenolpyruvate -> ATP + Pyruvate in the cytosol. Pyruvate kinase (EC 2.7.1.40), encoded by k141_306_57 or k141_7_55.
- L-Lactate + NAD+ <-> H+ + NADH + Pyruvate in the cytosol. L-lactate dehydrogenase (EC 1.1.1.27), encoded by k141_951_38.
- CoA + NAD+ + Pyruvate -> Acetyl-CoA + CO2 + NADH in the cytosol. Pyruvate dehydrogenase (EC 1.2.1.51, 1.2.4.1, 1.8.1.4, 2.3.1.12), encoded by k141_1125_236 or k141_1177_117.
- CoA + 2 Oxidized ferredoxin + Pyruvate -> Acetyl-CoA + CO2 + 2 Reduced ferredoxin + H+ in the cytosol. Pyruvate-ferredoxin oxidoreductase (EC 1.2.7.1, 1.2.7.11), encoded by k141_306_28 or (k141_1177_133 and k141_1177_134 and k141_1177_135 and k141_306_28).
- ATP + H2O + Pyruvate -> AMP + 2 H+ + Phosphoenolpyruvate + Phosphate in the cytosol. Phosphoenolpyruvate synthase (EC 2.7.9.2), encoded by k141_1243_62.
- D-Glucose 1-phosphate + H2O -> D-Glucose + Phosphate in the cytosol. Glucose-1-phosphatase (EC 3.1.3.10), encoded by k141_992_20.
- D-Glucose (glc__bD_c) <-> D-Glucose (glc__D_c) in the cytosol. Aldose 1-epimerase (glucose), encoded by k141_1092_2 or k141_874_22.
- ATP + D-Glucose -> ADP + D-Glucose 6-phosphate + H+ in the cytosol. Hexokinase (D-glucose:ATP) (EC 2.7.1.1, 2.7.1.2), encoded by k141_1154_38 or k141_962_2.
- D-Glucose 6-phosphate + H2O -> D-Glucose + Phosphate in the cytosol. Glucose-6-phosphate phosphatase (EC 3.1.3.58, 3.1.3.9), encoded by k141_992_20.
- D-Glucose 6-phosphate <-> D-Fructose 6-phosphate in the cytosol. Glucose-6-phosphate isomerase (EC 5.3.1.9), encoded by k141_1172_5.
- D-Fructose 6-phosphate <-> Dihydroxyacetone + Glyceraldehyde 3-phosphate in the cytosol. Fructose 6-phosphate aldolase (EC 4.1.2), encoded by k141_663_1.
- D-Fructose 1,6-bisphosphate <-> Dihydroxyacetone phosphate + Glyceraldehyde 3-phosphate in the cytosol. Fructose-bisphosphate aldolase (EC 4.1.2.13), encoded by k141_1177_171 or k141_913_4 or k141_951_148.
- Dihydroxyacetone phosphate <-> Glyceraldehyde 3-phosphate in the cytosol. Triose-phosphate isomerase (EC 5.3.1.1), encoded by k141_1144_391 or k141_1144_71.
- Glyceraldehyde 3-phosphate + NAD+ + Phosphate <-> 3-Phospho-D-glyceroyl phosphate + H+ + NADH in the cytosol. Glyceraldehyde-3-phosphate dehydrogenase (EC 1.2.1.12, 1.2.1.59), encoded by k141_959_130.
- 3-Phospho-D-glycerate + ATP <-> 3-Phospho-D-glyceroyl phosphate + ADP in the cytosol. Phosphoglycerate kinase (EC 2.7.2.3), encoded by k141_1144_391.
- Beta D glucose 6 phosphate <-> D-Fructose 6-phosphate in the cytosol. Glucose 6 phosphate isomerase (EC 5.3.1.9), encoded by k141_1172_5.
- ATP + D-Fructose 6-phosphate -> ADP + D-Fructose 1,6-bisphosphate + H+ in the cytosol. Phosphofructokinase (EC 2.7.1.11), encoded by k141_1172_108 or k141_992_145 or (k141_1172_108 and k141_992_145).
- D-Fructose 1,6-bisphosphate + H2O -> D-Fructose 6-phosphate + Phosphate in the cytosol. Fructose-bisphosphatase (EC 3.1.3.11), encoded by k141_306_34.
- Alpha-D-glucose 6 phosphate <-> D-Fructose 6-phosphate in the cytosol. Glucose-6-phosphateisomerase,glycosome, encoded by k141_1172_5.
- D-Fructose 1,6-bisphosphate + H+ + Phosphate -> D-Fructose 6-phosphate + Diphosphate in the cytosol. Phosphofructokinase (ppi-dependent (EC 2.7.1.90), encoded by k141_992_145.
- D-Glucose 1-phosphate + H2O -> D-Glucose + Phosphate in the periplasm. Glucose-1-phosphatase (EC 3.1.3.10), encoded by k141_1125_44.
- Dihydrolipolprotein H2S2X + NAD+ -> H+ + Lipoylprotein S2X + NADH in the cytosol. Glycine-cleavage complex (EC 1.8.1.4), encoded by k141_1125_236 or k141_1177_117 or (k141_1125_236 and k141_1177_117) or (k141_1177_117 and k141_951_37 and k141_951_98).
- ATP + Alpha D-glucose -> ADP + Alpha-D-glucose 6 phosphate + H+ in the cytosol. Glucokinase/hexokinase (glc-A), encoded by k141_962_2.
- D-Glucose 1-phosphate <-> Alpha-D-glucose 6 phosphate in the cytosol. Phosphoglucomutase (EC 5.4.2.2, 5.4.2.5), encoded by k141_1177_101.
- GTP + Oxaloacetate -> CO2 + GDP + Phosphoenolpyruvate in the cytosol. Phosphoenolpyruvate carboxykinase (GTP) (EC 4.1.1.32), encoded by k141_951_290.
- D-Glycerate 2-phosphate <-> 3-Phospho-D-glycerate in the cytosol. Phosphoglycerate mutase (EC 5.4.2.1, 5.4.2.11, 5.4.2.12), encoded by k141_1177_173 or k141_992_61.
- Glycogen C6H10O5 -> Branching glycogen in the cytosol. 1,4-alpha-glucan branching enzyme (glycogen -> bglycogen) (EC 2.4.1.18), encoded by k141_288_13 or k141_992_248.
- Branching glycogen -> Glycogen C6H10O5 in the cytosol. Glycogen debranching enzyme (bglycogen -> glycogen) (EC 2.4.1.18), encoded by k141_1144_43.

Genes: k141_1172_139, k141_1415_1, k141_951_59, k141_663_1, k141_1177_171, k141_913_4, k141_951_148, k141_306_34, k141_992_20, k141_1125_44, k141_1172_5, k141_1092_2, k141_874_22, k141_959_130, k141_1125_236, k141_1177_117, k141_951_37, k141_951_98, k141_288_13, k141_992_248, k141_1144_43, k141_962_2, k141_1154_38, k141_951_38, k141_951_290, k141_1172_108, k141_992_145, k141_1177_101, k141_1144_391, k141_1177_173, k141_992_61, k141_306_28, k141_1177_133, k141_1177_134, k141_1177_135, k141_1243_62, k141_306_57, k141_7_55, k141_1144_71